Path2Models BMID000000141571: Lysine degradation
Organism: Corynebacterium diphtheriae (strain HC02)
2 reactions and 4 genes.
The model assigns no subsystems; reactions are grouped by the KEGG pathway of their KEGG reaction, so a group may be only a fragment of its pathway. Arrows are two-way because the pipeline did not curate directions.

1. (S)-3-Hydroxybutanoyl-CoA hydro-lyase (MNXR1863_i), EC 4.2.1.-, 4.2.1.116, 4.2.1.17, 4.2.1.55
   H2O + crotonoyl-CoA(4-) <-> (S)-3-hydroxybutanoyl-CoA(4-)  (intracellular)
   Genes: CDHC02_0727 or MetaCyc_GI5N_747_MONOMER or MetaCyc_GI5N_819_MONOMER

2. Glutaryl-CoA:dihydrolipoamide S-succinyltransferase (MNXR15077_i), EC 2.3.1.61
   dihydrolipoylprotein + glutaryl-CoA(5-) <-> CoA + [Dihydrolipoyllysine-residue succinyltransferase] S-glutaryldihydrolipoyllysine  (intracellular)
   Genes: CDHC02_1523

Genes: CDHC02_0727, MetaCyc_GI5N_747_MONOMER, MetaCyc_GI5N_819_MONOMER, CDHC02_1523